# Phosphatidylethanolamine Biosynthesis PE(14:0/18:1(12Z)-O(9S,10R)) (SMP0127083, PW128702)

Organism: Homo sapiens
Category: Metabolite Pathway / Metabolic

## Description
Phosphatidylethanolamines (PE) are a class of phospholipids that incorporate a phosphoric acid headgroup into a diacylglycerol backbone. They are the second most abundant phospholipid in eukaryotic cell membranes, and contrary to phosphatidylcholine, it is concentrated with phosphatidylserine in the cell membrane's inner leaflet. In Homo sapiens, there exist two phosphatidylethanolamine biosynthesis pathways. In the visualization, all enzymes that are dark green in colour are membrane-localized. The first pathway synthesizes phosphatidylethanolamine from ethanolamine via the Kennedy pathway. First, the cytosol-localized enzyme choline/ethanolamine kinase catalyzes the conversion of choline into phosphocholine. Second, choline-phosphate cytidylyltransferase, localized to the endoplasmic reticulum membrane, catalyzes the conversion of phosphocholine to CDP-choline. Last, choline/ethanolaminephosphotransferase catalyzes phosphatidylcholine biosynthesis from CDP-choline. It requires either magnesium or manganese ions as cofactors. Phosphatidylethanolamine is also synthesized from phosphatidylserine at the mitochondrial inner membrane by phosphatidylserine decarboxylase. Phosphatidylserine, itself, is synthesized using a base-exchange reaction with phosphatidylcholine. This reaction is catalyzed by phosphatidylserine synthase which is located in the endoplasmic reticulum membrane.

## Reactions among these elements
1. Ethanolamine + Adenosine triphosphate => O-Phosphoethanolamine + Adenosine diphosphate + Hydrogen Ion; enzyme: Choline/ethanolamine kinase (CHKA)
2. Cytidine triphosphate + O-Phosphoethanolamine => Pyrophosphate + CDP-ethanolamine; enzyme: Ethanolamine-phosphate cytidylyltransferase (PCYT2)

## Proteins
Choline/ethanolamine kinase (CHKB, Q9Y259); Ethanolamine-phosphate cytidylyltransferase (PCYT2, Q99447); PhosphatidylSerine SYnthase; Choline/EthanolaminePhosphoTransferase

## Genes in the diagram
CHKA, PTDSS1, PISD, CEPT1

## Metabolites
Adenosine diphosphate; Adenosine triphosphate; Carbon dioxide; CDP-ethanolamine; Choline; Cytidine monophosphate; Cytidine triphosphate; Ethanolamine; Hydrogen Ion; L-Serine; O-Phosphoethanolamine; Phosphatidylcholine; Pyrophosphate

## References
PMID 22791820, PMID 10893425, PMID 19915674, PMID 1618328, PMID 16554811, PMID 15489334, PMID 9083101, PMID 14702039